De Novo Triacylglycerol Biosynthesis TG(18:0/18:3(9Z,12Z,15Z)/18:3(9Z,12Z,15Z)) (SMP0018737, PW019612)

Organism: Homo sapiens
Category: Metabolite Pathway / Metabolic

Description:
A triglyceride (TG, triacylglycerol, TAG, or triacylglyceride) is an ester derived from glycerol and three fatty acids. Triglycerides are the main constituents of body fat in humans and other animals, as well as vegetable fat. They are also present in the blood to enable the bidirectional transference of adipose fat and blood glucose from the liver, and are a major component of human skin oils. (Wikipedia) De novo biosynthesis of triglycerides is also known as the phosphatidic acid pathway, and it is mainly associated with the liver and adipose tissue. All membrane-localized enzymes are coloured dark green in the image. First, dihydroxyacetone phosphate (or glycerone phosphate) from glycolysis is used by the cytosolic enzyme glycerol-3-phosphate dehydrogenase [NAD(+)] to synthesize sn-glycerol 3-phosphate. Second, the mitochondrial outer membrane enzyme glycerol-3-phosphate acyltransferase esterifies an acyl-group to the sn-1 position of sn-glycerol 3-phosphate to form 1-acyl-sn-glycerol 3-phosphate (lysophosphatidic acid or LPA). The next three steps are localized to the endoplasmic reticulum membrane. The enzyme 1-acyl-sn-glycerol-3-phosphate acyltransferase converts LPA into phosphatidic acid (1,2-diacyl-sn-glycerol 3-phosphate) by esterifying an acyl-group to the sn-2 position of the glycerol backbone. Next, magnesium-dependent phosphatidate phosphatase catalyzes the conversion of phosphatidic acid into diacylglycerol. Last, the enzyme diacylglycerol O-acyltransferase synthesizes triacylglycerol from diacylglycerol and a fatty acyl-CoA.

Reactions and transport:
1. NADH + Dihydroxyacetone phosphate + Hydrogen Ion => NAD + Glycerol 3-phosphate; enzyme: Glycerol-3-phosphate dehydrogenase [NAD(+)], cytoplasmic (GPD1)
2. Stearoyl-CoA + Glycerol 3-phosphate => Coenzyme A + LPA(18:0/0:0); enzyme: Glycerol-3-phosphate acyltransferase 1, mitochondrial (GPAM)
3. LPA(18:0/0:0) + alpha-Linolenoyl-CoA => Coenzyme A + PA(18:0/18:3(9Z,12Z,15Z)); enzyme: 1-acyl-sn-glycerol-3-phosphate acyltransferase alpha (AGPAT1)
4. PA(18:0/18:3(9Z,12Z,15Z)) + Water => DG(18:0/18:3(9Z,12Z,15Z)/0:0) + Phosphate; enzyme: Phosphatidate phosphatase LPIN1 (LPIN1)
5. DG(18:0/18:3(9Z,12Z,15Z)/0:0) + alpha-Linolenoyl-CoA => Coenzyme A + TG(18:0/18:3(9Z,12Z,15Z)/18:3(9Z,12Z,15Z)); enzyme: Diacylglycerol O-acyltransferase 1 (DGAT1)

Linked pathways:
Glycolysis via Dihydroxyacetone phosphate

Proteins:
Glycerol-3-phosphate acyltransferase 1, mitochondrial (GPAM, Q9HCL2); Glycerol-3-phosphate dehydrogenase [NAD(+)], cytoplasmic (GPD1, P21695); 1-acyl-sn-glycerol-3-phosphate acyltransferase alpha (AGPAT1, Q99943); Diacylglycerol O-acyltransferase 1 (DGAT1, O75907); Phosphatidate phosphatase LPIN1 (LPIN1, Q14693)

Metabolites:
Coenzyme A; DG(18:0/18:3(9Z,12Z,15Z)/0:0); Dihydroxyacetone phosphate; Glycerol 3-phosphate; Hydrogen Ion; LPA(18:0/0:0); NAD; NADH; PA(18:0/18:3(9Z,12Z,15Z)); Phosphate; Stearoyl-CoA; TG(18:0/18:3(9Z,12Z,15Z)/18:3(9Z,12Z,15Z)); Water; alpha-Linolenoyl-CoA

References:
PMID 18238778, PMID 21873652, PMID 16214399, PMID 8944226, PMID 24549054, PMID 7772607, PMID 14702039, PMID 17974005